One subsystem of Aliivibrio_salmonicida_A_A32_bc76_testmultiplegenomes (TheMEMOLab/SalmonMicrobialGenomeAtlas_SMGA), a genome-scale metabolic model of Aliivibrio salmonicida: 18 reactions and 5 genes.

- L-alanyl-L-aspartate + H2O ⇌ L-alanine + L-aspartate in the cytosol. Hydrolysis of L-alanyl-L-aspartate, encoded by Aliivibrio_salmonicida_A_A32_bc76__testmultiplegenomes.RAST.CDS.2250 or Aliivibrio_salmonicida_A_A32_bc76__testmultiplegenomes.RAST.CDS.4265 or Aliivibrio_salmonicida_A_A32_bc76__testmultiplegenomes.RAST.CDS.1455 or Aliivibrio_salmonicida_A_A32_bc76__testmultiplegenomes.RAST.CDS.397 or Aliivibrio_salmonicida_A_A32_bc76__testmultiplegenomes.RAST.CDS.614.
- L-alanyl-L-glutamine + H2O ⇌ L-alanine + L-glutamine in the cytosol. Hydrolysis of L-alanyl-L-glutamine, encoded by Aliivibrio_salmonicida_A_A32_bc76__testmultiplegenomes.RAST.CDS.2250 or Aliivibrio_salmonicida_A_A32_bc76__testmultiplegenomes.RAST.CDS.4265 or Aliivibrio_salmonicida_A_A32_bc76__testmultiplegenomes.RAST.CDS.1455 or Aliivibrio_salmonicida_A_A32_bc76__testmultiplegenomes.RAST.CDS.397 or Aliivibrio_salmonicida_A_A32_bc76__testmultiplegenomes.RAST.CDS.614.
- L-alanyl-L-glutamate + H2O ⇌ L-alanine + L-glutamate in the cytosol. Hydrolysis of L-alanyl-L-glutamate, encoded by Aliivibrio_salmonicida_A_A32_bc76__testmultiplegenomes.RAST.CDS.2250 or Aliivibrio_salmonicida_A_A32_bc76__testmultiplegenomes.RAST.CDS.4265 or Aliivibrio_salmonicida_A_A32_bc76__testmultiplegenomes.RAST.CDS.1455 or Aliivibrio_salmonicida_A_A32_bc76__testmultiplegenomes.RAST.CDS.397 or Aliivibrio_salmonicida_A_A32_bc76__testmultiplegenomes.RAST.CDS.614.
- L-alanylglycine + H2O ⇌ L-alanine + Glycine in the cytosol. Hydrolysis of L-alanylglycine, encoded by Aliivibrio_salmonicida_A_A32_bc76__testmultiplegenomes.RAST.CDS.2250 or Aliivibrio_salmonicida_A_A32_bc76__testmultiplegenomes.RAST.CDS.4265 or Aliivibrio_salmonicida_A_A32_bc76__testmultiplegenomes.RAST.CDS.1455 or Aliivibrio_salmonicida_A_A32_bc76__testmultiplegenomes.RAST.CDS.397 or Aliivibrio_salmonicida_A_A32_bc76__testmultiplegenomes.RAST.CDS.614.
- L-alanyl-L-histidine + H2O ⇌ L-alanine + L-histidine in the cytosol. Hydrolysis of L-alanyl-L-histidine, encoded by Aliivibrio_salmonicida_A_A32_bc76__testmultiplegenomes.RAST.CDS.2250 or Aliivibrio_salmonicida_A_A32_bc76__testmultiplegenomes.RAST.CDS.4265 or Aliivibrio_salmonicida_A_A32_bc76__testmultiplegenomes.RAST.CDS.1455 or Aliivibrio_salmonicida_A_A32_bc76__testmultiplegenomes.RAST.CDS.397 or Aliivibrio_salmonicida_A_A32_bc76__testmultiplegenomes.RAST.CDS.614.
- L-alanyl-L-leucine + H2O ⇌ L-alanine + L-leucine in the cytosol. Hydrolysis of L-alanyl-L-leucine, encoded by Aliivibrio_salmonicida_A_A32_bc76__testmultiplegenomes.RAST.CDS.2250 or Aliivibrio_salmonicida_A_A32_bc76__testmultiplegenomes.RAST.CDS.4265 or Aliivibrio_salmonicida_A_A32_bc76__testmultiplegenomes.RAST.CDS.1455 or Aliivibrio_salmonicida_A_A32_bc76__testmultiplegenomes.RAST.CDS.397 or Aliivibrio_salmonicida_A_A32_bc76__testmultiplegenomes.RAST.CDS.614.
- L-alanyl-L-threonine + H2O ⇌ L-alanine + L-threonine in the cytosol. Hydrolysis of L-alanyl-L-threonine, encoded by Aliivibrio_salmonicida_A_A32_bc76__testmultiplegenomes.RAST.CDS.2250 or Aliivibrio_salmonicida_A_A32_bc76__testmultiplegenomes.RAST.CDS.4265 or Aliivibrio_salmonicida_A_A32_bc76__testmultiplegenomes.RAST.CDS.1455 or Aliivibrio_salmonicida_A_A32_bc76__testmultiplegenomes.RAST.CDS.397 or Aliivibrio_salmonicida_A_A32_bc76__testmultiplegenomes.RAST.CDS.614.
- H2O + L-methionyl-L-alanine ⇌ L-alanine + L-methionine in the cytosol. Hydrolysis of L-methionyl-L-alanine, encoded by Aliivibrio_salmonicida_A_A32_bc76__testmultiplegenomes.RAST.CDS.2250 or Aliivibrio_salmonicida_A_A32_bc76__testmultiplegenomes.RAST.CDS.4265 or Aliivibrio_salmonicida_A_A32_bc76__testmultiplegenomes.RAST.CDS.1455 or Aliivibrio_salmonicida_A_A32_bc76__testmultiplegenomes.RAST.CDS.397 or Aliivibrio_salmonicida_A_A32_bc76__testmultiplegenomes.RAST.CDS.614.
- Glycyl-L-methionine + H2O ⇌ Glycine + L-methionine in the cytosol. Hydrolysis of Glycyl-L-methionine, encoded by Aliivibrio_salmonicida_A_A32_bc76__testmultiplegenomes.RAST.CDS.2250 or Aliivibrio_salmonicida_A_A32_bc76__testmultiplegenomes.RAST.CDS.4265 or Aliivibrio_salmonicida_A_A32_bc76__testmultiplegenomes.RAST.CDS.1455 or Aliivibrio_salmonicida_A_A32_bc76__testmultiplegenomes.RAST.CDS.397 or Aliivibrio_salmonicida_A_A32_bc76__testmultiplegenomes.RAST.CDS.614.
- Glycyl-L-asparagine + H2O ⇌ L-asparagine + Glycine in the cytosol. Hydrolysis of Glycyl-L-asparagine, encoded by Aliivibrio_salmonicida_A_A32_bc76__testmultiplegenomes.RAST.CDS.2250 or Aliivibrio_salmonicida_A_A32_bc76__testmultiplegenomes.RAST.CDS.4265 or Aliivibrio_salmonicida_A_A32_bc76__testmultiplegenomes.RAST.CDS.1455 or Aliivibrio_salmonicida_A_A32_bc76__testmultiplegenomes.RAST.CDS.397 or Aliivibrio_salmonicida_A_A32_bc76__testmultiplegenomes.RAST.CDS.614.
- Glycyl-L-aspartate + H2O ⇌ L-aspartate + Glycine in the cytosol. Hydrolysis of Glycyl-L-aspartate, encoded by Aliivibrio_salmonicida_A_A32_bc76__testmultiplegenomes.RAST.CDS.2250 or Aliivibrio_salmonicida_A_A32_bc76__testmultiplegenomes.RAST.CDS.4265 or Aliivibrio_salmonicida_A_A32_bc76__testmultiplegenomes.RAST.CDS.1455 or Aliivibrio_salmonicida_A_A32_bc76__testmultiplegenomes.RAST.CDS.397 or Aliivibrio_salmonicida_A_A32_bc76__testmultiplegenomes.RAST.CDS.614.
- Glycyl-L-glutamine + H2O ⇌ L-glutamine + Glycine in the cytosol. Hydrolysis of Glycyl-L-glutamine, encoded by Aliivibrio_salmonicida_A_A32_bc76__testmultiplegenomes.RAST.CDS.2250 or Aliivibrio_salmonicida_A_A32_bc76__testmultiplegenomes.RAST.CDS.4265 or Aliivibrio_salmonicida_A_A32_bc76__testmultiplegenomes.RAST.CDS.1455 or Aliivibrio_salmonicida_A_A32_bc76__testmultiplegenomes.RAST.CDS.397 or Aliivibrio_salmonicida_A_A32_bc76__testmultiplegenomes.RAST.CDS.614.
- Glycyl-L-glutamate + H2O ⇌ L-glutamate + Glycine in the cytosol. Hydrolysis of Glycyl-L-glutamate, encoded by Aliivibrio_salmonicida_A_A32_bc76__testmultiplegenomes.RAST.CDS.2250 or Aliivibrio_salmonicida_A_A32_bc76__testmultiplegenomes.RAST.CDS.4265 or Aliivibrio_salmonicida_A_A32_bc76__testmultiplegenomes.RAST.CDS.1455 or Aliivibrio_salmonicida_A_A32_bc76__testmultiplegenomes.RAST.CDS.397 or Aliivibrio_salmonicida_A_A32_bc76__testmultiplegenomes.RAST.CDS.614.
- Glycylleucine + H2O ⇌ Glycine + L-leucine in the cytosol. Hydrolysis of Glycylleucine (EC 3.4.11.2), encoded by Aliivibrio_salmonicida_A_A32_bc76__testmultiplegenomes.RAST.CDS.2250 or Aliivibrio_salmonicida_A_A32_bc76__testmultiplegenomes.RAST.CDS.4265 or Aliivibrio_salmonicida_A_A32_bc76__testmultiplegenomes.RAST.CDS.1455 or Aliivibrio_salmonicida_A_A32_bc76__testmultiplegenomes.RAST.CDS.397 or Aliivibrio_salmonicida_A_A32_bc76__testmultiplegenomes.RAST.CDS.614.
- Glycylphenylalanine + H2O ⇌ Glycine + L-phenylalanine in the cytosol. Hydrolysis of Glycylphenylalanine (EC 3.4.11.2, 3.4.13), encoded by Aliivibrio_salmonicida_A_A32_bc76__testmultiplegenomes.RAST.CDS.2250 or Aliivibrio_salmonicida_A_A32_bc76__testmultiplegenomes.RAST.CDS.4265 or Aliivibrio_salmonicida_A_A32_bc76__testmultiplegenomes.RAST.CDS.1455 or Aliivibrio_salmonicida_A_A32_bc76__testmultiplegenomes.RAST.CDS.397 or Aliivibrio_salmonicida_A_A32_bc76__testmultiplegenomes.RAST.CDS.614.
- Glycylproline + H2O ⇌ Glycine + L-proline in the cytosol. Hydrolysis of Prolylglycine (EC 3.4.13.18), encoded by Aliivibrio_salmonicida_A_A32_bc76__testmultiplegenomes.RAST.CDS.2250 or Aliivibrio_salmonicida_A_A32_bc76__testmultiplegenomes.RAST.CDS.4265 or Aliivibrio_salmonicida_A_A32_bc76__testmultiplegenomes.RAST.CDS.1455 or Aliivibrio_salmonicida_A_A32_bc76__testmultiplegenomes.RAST.CDS.397 or Aliivibrio_salmonicida_A_A32_bc76__testmultiplegenomes.RAST.CDS.614.
- Glycyl-L-tyrosine + H2O ⇌ Glycine + L-tyrosine in the cytosol. Hydrolysis of Glycyl-L-tyrosine, encoded by Aliivibrio_salmonicida_A_A32_bc76__testmultiplegenomes.RAST.CDS.2250 or Aliivibrio_salmonicida_A_A32_bc76__testmultiplegenomes.RAST.CDS.4265 or Aliivibrio_salmonicida_A_A32_bc76__testmultiplegenomes.RAST.CDS.1455 or Aliivibrio_salmonicida_A_A32_bc76__testmultiplegenomes.RAST.CDS.397 or Aliivibrio_salmonicida_A_A32_bc76__testmultiplegenomes.RAST.CDS.614.
- Gly-Cys + H2O → L-cysteine + Glycine in the cytosol. Gly-Cys aminopeptidase, encoded by Aliivibrio_salmonicida_A_A32_bc76__testmultiplegenomes.RAST.CDS.2250 or Aliivibrio_salmonicida_A_A32_bc76__testmultiplegenomes.RAST.CDS.4265 or Aliivibrio_salmonicida_A_A32_bc76__testmultiplegenomes.RAST.CDS.1455 or Aliivibrio_salmonicida_A_A32_bc76__testmultiplegenomes.RAST.CDS.397 or Aliivibrio_salmonicida_A_A32_bc76__testmultiplegenomes.RAST.CDS.614.

Genes: Aliivibrio_salmonicida_A_A32_bc76__testmultiplegenomes.RAST.CDS.2250, Aliivibrio_salmonicida_A_A32_bc76__testmultiplegenomes.RAST.CDS.4265, Aliivibrio_salmonicida_A_A32_bc76__testmultiplegenomes.RAST.CDS.1455, Aliivibrio_salmonicida_A_A32_bc76__testmultiplegenomes.RAST.CDS.397, Aliivibrio_salmonicida_A_A32_bc76__testmultiplegenomes.RAST.CDS.614

Subsystem: Peptide metabolism